Lactobacillus plantarum strain Nizo2029 (Tjmoutinho/Lactobacillus): Alanine, aspartate and glutamate metabolism
Organism: Lactiplantibacillus plantarum
14 reactions and 20 genes.
The model file names no subsystems; reactions are grouped by the subsystem or pathway that their identifiers have in BiGG, VMH, KEGG or MetaCyc, so a group may be only a fragment of its pathway.

reaction | equation | compartment | EC | gene rule | PMID
rxn00509_c: Succinate-semialdehyde:NADP+ oxidoreductase | H2O + NADP + 4-Oxobutanoate → NADPH + Succinate + 2 H+ | cytosol | 1.2.1.16, 1.2.1.79 | 1590_._231_._peg_._658 | -
rxn00345_c: N-Acetyl-L-aspartate amidohydrolase | H2O + N-Acetyl-L-aspartate ⇌ Acetate + L-Aspartate | cytosol | 3.5.1.15 | 1590_._231_._peg_._2101 | -
rxn00416_c: L-aspartate:L-glutamine amido-ligase (AMP-forming) | H2O + ATP + L-Aspartate + L-Glutamine → PPi + AMP + L-Glutamate + 2 H+ + L-Asparagine | cytosol | 6.3.5.4 | 1590_._231_._peg_._2350 or 1590_._231_._peg_._653 | -
rxn00187_c: L-Glutamate:ammonia ligase (ADP-forming) | ATP + NH3 + L-Glutamate → ADP + Phosphate + L-Glutamine + H+ | cytosol | 6.3.1.2 | 1590_._231_._peg_._2214 | -
rxn00184_c: L-Glutamate:NADP+ oxidoreductase (deaminating) | H2O + NADP + L-Glutamate ⇌ NADPH + NH3 + 2-Oxoglutarate + H+ | cytosol | 1.4.1.3, 1.4.1.4 | 1590_._231_._peg_._718 | -
rxn00260_c: L-Aspartate:2-oxoglutarate aminotransferase | 2-Oxoglutarate + L-Aspartate ⇌ L-Glutamate + Oxaloacetate | cytosol | 2.6.1.1 | 1590_._231_._peg_._2253 or 1590_._231_._peg_._2452 or 1590_._231_._peg_._2755 or 1590_._231_._peg_._2757 or 1590_._231_._peg_._490 or 1590_._231_._peg_._491 or 1590_._231_._peg_._614 | -
rxn00194_c: L-glutamate 1-carboxy-lyase (4-aminobutanoate-forming) | L-Glutamate + H+ → CO2 + GABA | cytosol | 4.1.1.15 | 1590_._231_._peg_._3068 | -
rxn00342_c: L-Asparagine amidohydrolase | H2O + L-Asparagine → NH3 + L-Aspartate | cytosol | 3.5.1.1, 3.5.1.38 | 1590_._231_._peg_._931 | -
rxn00340_c: L-Aspartate:ammonia ligase (AMP-forming) | ATP + NH3 + L-Aspartate → PPi + AMP + 2 H+ + L-Asparagine | cytosol | 6.3.1.1, 6.3.5.4 | 1590_._231_._peg_._2330 | -
rxn01434_c: L-Citrulline:L-aspartate ligase (AMP-forming) | ATP + L-Aspartate + Citrulline ⇌ PPi + AMP + 2 H+ + L-Argininosuccinate | cytosol | 6.3.4.5 | 1590_._231_._peg_._3149 | -
rxn00802_c: 2-(Nomega-L-arginino)succinate arginine-lyase (fumarate-forming) | L-Argininosuccinate ⇌ L-Arginine + Fumarate | cytosol | 4.3.2.1 | 1590_._231_._peg_._3148 | -
rxn00347_c: L-Aspartate ammonia-lyase | L-Aspartate ⇌ NH3 + Fumarate | cytosol | 3.5.1.38, 4.3.1.1 | 1590_._231_._peg_._2484 | -
rxn00508_c: Succinate-semialdehyde:NAD+ oxidoreductase | H2O + NAD + 4-Oxobutanoate → NADH + Succinate + 2 H+ | cytosol | 1.2.1.16, 1.2.1.24 | 1590_._231_._peg_._658 | -
rxn00113_c: Carbon-dioxide:ammonia ligase (ADP-forming,carbamate-phosphorylating) | H2O + 2 ATP + CO2 + NH3 ⇌ 2 ADP + Phosphate + 3 H+ + Carbamoylphosphate | cytosol | 6.3.4.16, 6.3.4.16- | 1590_._231_._peg_._1774 | -

Genes: 1590_._231_._peg_._658, 1590_._231_._peg_._2350, 1590_._231_._peg_._653, 1590_._231_._peg_._3148, 1590_._231_._peg_._2101, 1590_._231_._peg_._2330, 1590_._231_._peg_._2214, 1590_._231_._peg_._1774, 1590_._231_._peg_._718, 1590_._231_._peg_._2253, 1590_._231_._peg_._2452, 1590_._231_._peg_._2755, 1590_._231_._peg_._2757, 1590_._231_._peg_._490, 1590_._231_._peg_._491, 1590_._231_._peg_._614, 1590_._231_._peg_._3068, 1590_._231_._peg_._3149, 1590_._231_._peg_._931, 1590_._231_._peg_._2484